# Metabolic pathways - Kluyveromyces lactis (part 1 of 8)
KEGG pathway kla01100
Organism: Kluyveromyces lactis (Eukaryotes > Fungi > Ascomycetes > Saccharomycetes)
Projected from a reference pathway through KEGG orthologs, so not all of it need apply to this organism.
Class: Pathway map

[Fatty acid biosynthesis, elongation (module M00083, complete in this genome)]
1) Acetyl-[acyl-carrier protein] + Malonyl-[acyl-carrier protein] <=> Acetoacetyl-[acp]. Acetyl-[acyl-carrier protein] + Malonyl-[acyl-carrier protein] <=> Acetoacetyl-[acp] + CO2 + Acyl-carrier protein (R04355, EC 2.3.1.179, 2.3.1.86). Catalysed by fatty acid synthase subunit alpha, fungi type: KLLA0_C15983g; 3-oxoacyl-[acyl-carrier-protein] synthase II: KLLA0_C08239g.
2) Acetoacetyl-[acp] <=> (3R)-3-Hydroxybutanoyl-[acyl-carrier protein]. (3R)-3-Hydroxybutanoyl-[acyl-carrier protein] + NADP+ <=> Acetoacetyl-[acp] + NADPH + H+ (R04533, EC 1.1.1.100, 2.3.1.86). Catalysed by 3-oxoacyl-[acyl-carrier protein] reductase: KLLA0_C12694g; fatty acid synthase subunit alpha, fungi type: KLLA0_C15983g.
3) (3R)-3-Hydroxybutanoyl-[acyl-carrier protein] <=> But-2-enoyl-[acyl-carrier protein]. (3R)-3-Hydroxybutanoyl-[acyl-carrier protein] <=> But-2-enoyl-[acyl-carrier protein] + H2O (R04428, EC 2.3.1.86, 4.2.1.-). Catalysed by fatty acid synthase subunit beta, fungi type: KLLA0_B02717g; 3-hydroxyacyl-thioester dehydratase, fungi type: KLLA0_E12651g.
4) But-2-enoyl-[acyl-carrier protein] <=> Butyryl-[acp]. Butyryl-[acp] + NADP+ <=> But-2-enoyl-[acyl-carrier protein] + NADPH + H+ (R04430, EC 2.3.1.86, 1.3.1.-). Catalysed by fatty acid synthase subunit beta, fungi type: KLLA0_B02717g; mitochondrial enoyl-[acyl-carrier protein] reductase / trans-2-enoyl-CoA reductase: KLLA0_F24552g.
5) Butyryl-[acp] + Malonyl-[acyl-carrier protein] <=> 3-Oxohexanoyl-[acp]. Butyryl-[acp] + Malonyl-[acyl-carrier protein] <=> 3-Oxohexanoyl-[acp] + CO2 + Acyl-carrier protein (R04952, EC 2.3.1.179, 2.3.1.86). Catalysed by fatty acid synthase subunit alpha, fungi type: KLLA0_C15983g; 3-oxoacyl-[acyl-carrier-protein] synthase II: KLLA0_C08239g.
6) 3-Oxohexanoyl-[acp] <=> (3R)-3-Hydroxyhexanoyl-[acyl-carrier protein]. (3R)-3-Hydroxyhexanoyl-[acyl-carrier protein] + NADP+ <=> 3-Oxohexanoyl-[acp] + NADPH + H+ (R04953, EC 1.1.1.100, 2.3.1.86). Catalysed by 3-oxoacyl-[acyl-carrier protein] reductase: KLLA0_C12694g; fatty acid synthase subunit alpha, fungi type: KLLA0_C15983g.
7) (3R)-3-Hydroxyhexanoyl-[acyl-carrier protein] <=> trans-Hex-2-enoyl-[acp]. (3R)-3-Hydroxyhexanoyl-[acyl-carrier protein] <=> trans-Hex-2-enoyl-[acp] + H2O (R04954, EC 2.3.1.86, 4.2.1.-). Catalysed by fatty acid synthase subunit beta, fungi type: KLLA0_B02717g; 3-hydroxyacyl-thioester dehydratase, fungi type: KLLA0_E12651g.
8) trans-Hex-2-enoyl-[acp] <=> Hexanoyl-[acp]. Hexanoyl-[acp] + NADP+ <=> trans-Hex-2-enoyl-[acp] + NADPH + H+ (R04956, EC 2.3.1.86, 1.3.1.-). Catalysed by fatty acid synthase subunit beta, fungi type: KLLA0_B02717g; mitochondrial enoyl-[acyl-carrier protein] reductase / trans-2-enoyl-CoA reductase: KLLA0_F24552g.
9) Hexanoyl-[acp] + Malonyl-[acyl-carrier protein] <=> 3-Oxooctanoyl-[acp]. Hexanoyl-[acp] + Malonyl-[acyl-carrier protein] <=> 3-Oxooctanoyl-[acp] + CO2 + Acyl-carrier protein (R04957, EC 2.3.1.179, 2.3.1.86). Catalysed by fatty acid synthase subunit alpha, fungi type: KLLA0_C15983g; 3-oxoacyl-[acyl-carrier-protein] synthase II: KLLA0_C08239g.
10) 3-Oxooctanoyl-[acp] <=> (3R)-3-Hydroxyoctanoyl-[acyl-carrier protein]. (3R)-3-Hydroxyoctanoyl-[acyl-carrier protein] + NADP+ <=> 3-Oxooctanoyl-[acp] + NADPH + H+ (R04536, EC 1.1.1.100, 2.3.1.86). Catalysed by 3-oxoacyl-[acyl-carrier protein] reductase: KLLA0_C12694g; fatty acid synthase subunit alpha, fungi type: KLLA0_C15983g.
11) (3R)-3-Hydroxyoctanoyl-[acyl-carrier protein] <=> trans-Oct-2-enoyl-[acp]. (3R)-3-Hydroxyoctanoyl-[acyl-carrier protein] <=> trans-Oct-2-enoyl-[acp] + H2O (R04537, EC 2.3.1.86, 4.2.1.-). Catalysed by fatty acid synthase subunit beta, fungi type: KLLA0_B02717g; 3-hydroxyacyl-thioester dehydratase, fungi type: KLLA0_E12651g.
12) trans-Oct-2-enoyl-[acp] <=> Octanoyl-[acp]. Octanoyl-[acp] + NADP+ <=> trans-Oct-2-enoyl-[acp] + NADPH + H+ (R04959, EC 2.3.1.86, 1.3.1.-). Catalysed by fatty acid synthase subunit beta, fungi type: KLLA0_B02717g; mitochondrial enoyl-[acyl-carrier protein] reductase / trans-2-enoyl-CoA reductase: KLLA0_F24552g.
13) Octanoyl-[acp] + Malonyl-[acyl-carrier protein] <=> 3-Oxodecanoyl-[acp]. Octanoyl-[acp] + Malonyl-[acyl-carrier protein] <=> 3-Oxodecanoyl-[acp] + CO2 + Acyl-carrier protein (R04960, EC 2.3.1.179, 2.3.1.86). Catalysed by fatty acid synthase subunit alpha, fungi type: KLLA0_C15983g; 3-oxoacyl-[acyl-carrier-protein] synthase II: KLLA0_C08239g.
14) 3-Oxodecanoyl-[acp] <=> (3R)-3-Hydroxydecanoyl-[acyl-carrier protein]. (3R)-3-Hydroxydecanoyl-[acyl-carrier protein] + NADP+ <=> 3-Oxodecanoyl-[acp] + NADPH (R04534, EC 1.1.1.100, 2.3.1.86). Catalysed by 3-oxoacyl-[acyl-carrier protein] reductase: KLLA0_C12694g; fatty acid synthase subunit alpha, fungi type: KLLA0_C15983g.
15) (3R)-3-Hydroxydecanoyl-[acyl-carrier protein] <=> trans-Dec-2-enoyl-[acp]. (3R)-3-Hydroxydecanoyl-[acyl-carrier protein] <=> trans-Dec-2-enoyl-[acp] + H2O (R04535, EC 2.3.1.86, 4.2.1.-). Catalysed by fatty acid synthase subunit beta, fungi type: KLLA0_B02717g; 3-hydroxyacyl-thioester dehydratase, fungi type: KLLA0_E12651g.
16) trans-Dec-2-enoyl-[acp] <=> Decanoyl-[acp]. Decanoyl-[acp] + NADP+ <=> trans-Dec-2-enoyl-[acp] + NADPH + H+ (R04962, EC 2.3.1.86, 1.3.1.-). Catalysed by fatty acid synthase subunit beta, fungi type: KLLA0_B02717g; mitochondrial enoyl-[acyl-carrier protein] reductase / trans-2-enoyl-CoA reductase: KLLA0_F24552g.
17) Decanoyl-[acp] + Malonyl-[acyl-carrier protein] <=> 3-Oxododecanoyl-[acp]. Decanoyl-[acp] + Malonyl-[acyl-carrier protein] <=> 3-Oxododecanoyl-[acp] + CO2 + Acyl-carrier protein (R04963, EC 2.3.1.179, 2.3.1.86). Catalysed by fatty acid synthase subunit alpha, fungi type: KLLA0_C15983g; 3-oxoacyl-[acyl-carrier-protein] synthase II: KLLA0_C08239g.
18) 3-Oxododecanoyl-[acp] <=> (3R)-3-Hydroxydodecanoyl-[acyl-carrier protein]. (3R)-3-Hydroxydodecanoyl-[acyl-carrier protein] + NADP+ <=> 3-Oxododecanoyl-[acp] + NADPH + H+ (R04964, EC 1.1.1.100, 2.3.1.86). Catalysed by 3-oxoacyl-[acyl-carrier protein] reductase: KLLA0_C12694g; fatty acid synthase subunit alpha, fungi type: KLLA0_C15983g.
19) (3R)-3-Hydroxydodecanoyl-[acyl-carrier protein] <=> trans-Dodec-2-enoyl-[acp]. (3R)-3-Hydroxydodecanoyl-[acyl-carrier protein] <=> trans-Dodec-2-enoyl-[acp] + H2O (R04965, EC 2.3.1.86, 4.2.1.-). Catalysed by fatty acid synthase subunit beta, fungi type: KLLA0_B02717g; 3-hydroxyacyl-thioester dehydratase, fungi type: KLLA0_E12651g.
20) trans-Dodec-2-enoyl-[acp] <=> Dodecanoyl-[acyl-carrier protein]. Dodecanoyl-[acyl-carrier protein] + NADP+ <=> trans-Dodec-2-enoyl-[acp] + NADPH + H+ (R04725, EC 2.3.1.86, 1.3.1.-). Catalysed by fatty acid synthase subunit beta, fungi type: KLLA0_B02717g; mitochondrial enoyl-[acyl-carrier protein] reductase / trans-2-enoyl-CoA reductase: KLLA0_F24552g.
21) Dodecanoyl-[acyl-carrier protein] + Malonyl-[acyl-carrier protein] <=> 3-Oxotetradecanoyl-[acp]. Dodecanoyl-[acyl-carrier protein] + Malonyl-[acyl-carrier protein] <=> 3-Oxotetradecanoyl-[acp] + CO2 + Acyl-carrier protein (R04726, EC 2.3.1.179, 2.3.1.86). Catalysed by fatty acid synthase subunit alpha, fungi type: KLLA0_C15983g; 3-oxoacyl-[acyl-carrier-protein] synthase II: KLLA0_C08239g.
22) 3-Oxotetradecanoyl-[acp] <=> (3R)-3-Hydroxytetradecanoyl-[acyl-carrier protein]. (3R)-3-Hydroxytetradecanoyl-[acyl-carrier protein] + NADP+ <=> 3-Oxotetradecanoyl-[acp] + NADPH + H+ (R04566, EC 1.1.1.100, 2.3.1.86). Catalysed by 3-oxoacyl-[acyl-carrier protein] reductase: KLLA0_C12694g; fatty acid synthase subunit alpha, fungi type: KLLA0_C15983g.
23) (3R)-3-Hydroxytetradecanoyl-[acyl-carrier protein] <=> trans-Tetradec-2-enoyl-[acp]. (3R)-3-Hydroxytetradecanoyl-[acyl-carrier protein] <=> trans-Tetradec-2-enoyl-[acp] + H2O (R04568, EC 2.3.1.86, 4.2.1.-). Catalysed by fatty acid synthase subunit beta, fungi type: KLLA0_B02717g; 3-hydroxyacyl-thioester dehydratase, fungi type: KLLA0_E12651g.
24) trans-Tetradec-2-enoyl-[acp] <=> Tetradecanoyl-[acp]. Tetradecanoyl-[acp] + NADP+ <=> trans-Tetradec-2-enoyl-[acp] + NADPH + H+ (R04967, EC 2.3.1.86, 1.3.1.-). Catalysed by fatty acid synthase subunit beta, fungi type: KLLA0_B02717g; mitochondrial enoyl-[acyl-carrier protein] reductase / trans-2-enoyl-CoA reductase: KLLA0_F24552g.
25) Tetradecanoyl-[acp] + Malonyl-[acyl-carrier protein] <=> 3-Oxohexadecanoyl-[acp]. Tetradecanoyl-[acp] + Malonyl-[acyl-carrier protein] <=> 3-Oxohexadecanoyl-[acp] + CO2 + Acyl-carrier protein (R04968, EC 2.3.1.179, 2.3.1.86). Catalysed by fatty acid synthase subunit alpha, fungi type: KLLA0_C15983g; 3-oxoacyl-[acyl-carrier-protein] synthase II: KLLA0_C08239g.
26) 3-Oxohexadecanoyl-[acp] <=> (3R)-3-Hydroxypalmitoyl-[acyl-carrier protein]. (3R)-3-Hydroxypalmitoyl-[acyl-carrier protein] + NADP+ <=> 3-Oxohexadecanoyl-[acp] + NADPH + H+ (R04543, EC 1.1.1.100, 2.3.1.86). Catalysed by 3-oxoacyl-[acyl-carrier protein] reductase: KLLA0_C12694g; fatty acid synthase subunit alpha, fungi type: KLLA0_C15983g.
27) (3R)-3-Hydroxypalmitoyl-[acyl-carrier protein] <=> trans-Hexadec-2-enoyl-[acp]. (3R)-3-Hydroxypalmitoyl-[acyl-carrier protein] <=> trans-Hexadec-2-enoyl-[acp] + H2O (R04544, EC 2.3.1.86, 4.2.1.-). Catalysed by fatty acid synthase subunit beta, fungi type: KLLA0_B02717g; 3-hydroxyacyl-thioester dehydratase, fungi type: KLLA0_E12651g.
28) trans-Hexadec-2-enoyl-[acp] <=> Hexadecanoyl-[acp]. Hexadecanoyl-[acp] + NADP+ <=> trans-Hexadec-2-enoyl-[acp] + NADPH + H+ (R04970, EC 2.3.1.86, 1.3.1.-). Catalysed by fatty acid synthase subunit beta, fungi type: KLLA0_B02717g; mitochondrial enoyl-[acyl-carrier protein] reductase / trans-2-enoyl-CoA reductase: KLLA0_F24552g.

[Ergocalciferol biosynthesis, FPP => ergosterol/ergocalciferol (module M00102, complete in this genome)]
1) trans,trans-Farnesyl diphosphate <=> Presqualene diphosphate. 2 trans,trans-Farnesyl diphosphate <=> Diphosphate + Presqualene diphosphate (R00702, EC 2.5.1.21). Catalysed by farnesyl-diphosphate farnesyltransferase: KLLA0_D08866g.
2) Presqualene diphosphate <=> Squalene. Presqualene diphosphate + NADPH + H+ <=> Diphosphate + Squalene + NADP+ (R02872, EC 2.5.1.21). Catalysed by farnesyl-diphosphate farnesyltransferase: KLLA0_D08866g.
3) Squalene <=> (S)-2,3-Epoxysqualene. Squalene + Oxygen + [Reduced NADPH---hemoprotein reductase] <=> (S)-2,3-Epoxysqualene + [Oxidized NADPH---hemoprotein reductase] + H2O (R02874, EC 1.14.14.17). Catalysed by squalene monooxygenase: KLLA0_F15224g.
4) (S)-2,3-Epoxysqualene <=> Lanosterol (R03199, EC 5.4.99.7). Catalysed by lanosterol synthase: KLLA0_B10175g.
5) Lanosterol <=> 4,4-Dimethyl-5alpha-cholesta-8,14,24-trien-3beta-ol. Lanosterol + 3 [Reduced NADPH---hemoprotein reductase] + 3 Oxygen <=> 4,4-Dimethyl-5alpha-cholesta-8,14,24-trien-3beta-ol + Formate + 3 [Oxidized NADPH---hemoprotein reductase] + 4 H2O (R05640, EC 1.14.14.154). Catalysed by sterol 14alpha-demethylase: KLLA0_E03653g.
6) 4,4-Dimethyl-5alpha-cholesta-8,14,24-trien-3beta-ol <=> 14-Demethyllanosterol. 14-Demethyllanosterol + NADP+ <=> 4,4-Dimethyl-5alpha-cholesta-8,14,24-trien-3beta-ol + NADPH + H+ (R05639, EC 1.3.1.70). Catalysed by Delta14-sterol reductase: KLLA0_C12265g.
7) 14-Demethyllanosterol <=> 4alpha-Methylzymosterol-4-carboxylate. 14-Demethyllanosterol + 6 Ferrocytochrome b5 + 3 Oxygen + 6 H+ <=> 4alpha-Methylzymosterol-4-carboxylate + 6 Ferricytochrome b5 + 4 H2O (R07509, EC 1.14.18.9). Catalysed by methylsterol monooxygenase: KLLA0_B08085g.
8) 4alpha-Methylzymosterol-4-carboxylate <=> 3-Keto-4-methylzymosterol. 4alpha-Methylzymosterol-4-carboxylate + NADP+ <=> 3-Keto-4-methylzymosterol + NADPH + H+ + CO2 (R07494, EC 1.1.1.170). Catalysed by sterol-4alpha-carboxylate 3-dehydrogenase (decarboxylating): KLLA0_C18513g.
9) 3-Keto-4-methylzymosterol <=> 4alpha-Methylzymosterol. 3-Keto-4-methylzymosterol + NADPH + H+ <=> 4alpha-Methylzymosterol + NADP+ (R07495, EC 1.1.1.270). Catalysed by 3-keto steroid reductase: KLLA0_F19756g.
10) 4alpha-Methylzymosterol <=> 4alpha-Carboxy-5alpha-cholesta-8,24-dien-3beta-ol. 4alpha-Methylzymosterol + 6 Ferrocytochrome b5 + 3 Oxygen + 6 H+ <=> 4alpha-Carboxy-5alpha-cholesta-8,24-dien-3beta-ol + 6 Ferricytochrome b5 + 4 H2O (R12403, EC 1.14.18.9). Catalysed by methylsterol monooxygenase: KLLA0_B08085g.
11) 4alpha-Carboxy-5alpha-cholesta-8,24-dien-3beta-ol <=> Zymosterone. 4alpha-Carboxy-5alpha-cholesta-8,24-dien-3beta-ol + NADP+ <=> Zymosterone + NADPH + H+ + CO2 (R12404, EC 1.1.1.170). Catalysed by sterol-4alpha-carboxylate 3-dehydrogenase (decarboxylating): KLLA0_C18513g.
12) Zymosterone <=> Zymosterol. Zymosterone + NADPH + H+ <=> Zymosterol + NADP+ (R12405, EC 1.1.1.270). Catalysed by 3-keto steroid reductase: KLLA0_F19756g.
13) Zymosterol <=> Fecosterol. S-Adenosyl-L-methionine + Zymosterol <=> S-Adenosyl-L-homocysteine + Fecosterol (R04427, EC 2.1.1.41). Catalysed by sterol 24-C-methyltransferase: KLLA0_A01738g.
14) Fecosterol <=> Episterol (R07497). Catalysed by C-8 sterol isomerase: KLLA0_F06336g.
15) Episterol <=> 5-Dehydroepisterol. Episterol + 2 Ferrocytochrome b5 + Oxygen + 2 H+ <=> 5-Dehydroepisterol + 2 Ferricytochrome b5 + 2 H2O (R07491, EC 1.14.19.20). Catalysed by Delta7-sterol 5-desaturase: KLLA0_F08855g.
16) 5-Dehydroepisterol <=> Ergosta-5,7,22,24(28)-tetraen-3beta-ol. 5-Dehydroepisterol + NADPH + H+ + Oxygen <=> Ergosta-5,7,22,24(28)-tetraen-3beta-ol + NADP+ + 2 H2O (R07506, EC 1.14.19.41). Catalysed by sterol 22-desaturase: KLLA0_D11242g.
17) Ergosta-5,7,22,24(28)-tetraen-3beta-ol <=> Ergosterol. Ergosterol + NADP+ <=> Ergosta-5,7,22,24(28)-tetraen-3beta-ol + NADPH + H+ (R05641, EC 1.3.1.71). Catalysed by Delta24(24(1))-sterol reductase: KLLA0_A05071g.
18) Ergosterol <=> Vitamin D2. Ergosterol + hn <=> Vitamin D2 (R03677). Non-enzymatic.

[N-glycan precursor biosynthesis (module M00055, complete in this genome)]
1) Dolichyl phosphate <=> N-Acetyl-D-glucosaminyldiphosphodolichol. UDP-N-acetyl-alpha-D-glucosamine + Dolichyl phosphate <=> UMP + N-Acetyl-D-glucosaminyldiphosphodolichol (R05969, EC 2.7.8.15). Catalysed by UDP-N-acetylglucosamine--dolichyl-phosphate N-acetylglucosaminephosphotransferase: KLLA0_F06776g.
2) N-Acetyl-D-glucosaminyldiphosphodolichol <=> N,N'-Chitobiosyldiphosphodolichol. UDP-N-acetyl-D-glucosamine + N-Acetyl-D-glucosaminyldiphosphodolichol <=> UDP + N,N'-Chitobiosyldiphosphodolichol (R05970, EC 2.4.1.141). Catalysed by beta-1,4-N-acetylglucosaminyltransferase: KLLA0_A04774g; beta-1,4-N-acetylglucosaminyltransferase: KLLA0_F18865g.
3) N,N'-Chitobiosyldiphosphodolichol <=> (GlcNAc)2 (Man)1 (PP-Dol)1. GDP-D-mannose + N,N'-Chitobiosyldiphosphodolichol <=> GDP + G00003 (R05972, EC 2.4.1.142). Catalysed by beta-1,4-mannosyltransferase: KLLA0_B09405g.
4) (GlcNAc)2 (Man)1 (PP-Dol)1 <=> (GlcNAc)2 (Man)2 (PP-Dol)1. GDP-D-mannose + G00003 <=> GDP + G00004 (R05973, EC 2.4.1.132). Catalysed by alpha-1,3/alpha-1,6-mannosyltransferase: KLLA0_B02420g.
5) (GlcNAc)2 (Man)2 (PP-Dol)1 <=> (GlcNAc)2 (Man)3 (PP-Dol)1. GDP-D-mannose + G00004 <=> GDP + G00005 (R06238, EC 2.4.1.257). Catalysed by alpha-1,3/alpha-1,6-mannosyltransferase: KLLA0_B02420g.
6) (GlcNAc)2 (Man)3 (PP-Dol)1 <=> (GlcNAc)2 (Man)4 (PP-Dol)1. G00005 + GDP-D-mannose <=> G10526 + GDP (R06127, EC 2.4.1.131). Catalysed by alpha-1,2-mannosyltransferase: KLLA0_F03817g.
7) (GlcNAc)2 (Man)4 (PP-Dol)1 <=> (GlcNAc)2 (Man)5 (PP-Dol)1. G10526 + GDP-D-mannose <=> G00006 + GDP (R06128, EC 2.4.1.131). Catalysed by alpha-1,2-mannosyltransferase: KLLA0_F03817g.
8) (GlcNAc)2 (Man)5 (PP-Dol)1 <=> (GlcNAc)2 (Man)6 (PP-Dol)1. Dolichyl phosphate D-mannose + G00006 <=> Dolichyl phosphate + G10595 (R06258, EC 2.4.1.258). Catalysed by alpha-1,3-mannosyltransferase: KLLA0_E20747g.
9) (GlcNAc)2 (Man)6 (PP-Dol)1 <=> (GlcNAc)2 (Man)7 (PP-Dol)1. Dolichyl phosphate D-mannose + G10595 <=> Dolichyl phosphate + G10596 (R06259, EC 2.4.1.259). Catalysed by alpha-1,2-mannosyltransferase: KLLA0_D19404g.
10) (GlcNAc)2 (Man)7 (PP-Dol)1 <=> (GlcNAc)2 (Man)8 (PP-Dol)1. Dolichyl phosphate D-mannose + G10596 <=> Dolichyl phosphate + G10597 (R06260, EC 2.4.1.260). Catalysed by alpha-1,6-mannosyltransferase: KLLA0_C08591g.
11) (GlcNAc)2 (Man)8 (PP-Dol)1 <=> (GlcNAc)2 (Man)9 (PP-Dol)1. Dolichyl phosphate D-mannose + G10597 <=> Dolichyl phosphate + G00007 (R06261, EC 2.4.1.261). Catalysed by alpha-1,2-mannosyltransferase: KLLA0_D19404g.
12) From the substrate of step 1: Dolichyl phosphate <=> Dolichyl beta-D-glucosyl phosphate. UDP-glucose + Dolichyl phosphate <=> UDP + Dolichyl beta-D-glucosyl phosphate (R01005, EC 2.4.1.117). Catalysed by dolichyl-phosphate beta-glucosyltransferase: KLLA0_C16071g.
13) Dolichyl beta-D-glucosyl phosphate + (GlcNAc)2 (Man)9 (PP-Dol)1 <=> (Glc)1 (GlcNAc)2 (Man)9 (PP-Dol)1. Dolichyl D-glucosyl phosphate + G00007 <=> Dolichyl phosphate + G10598 (R06262, EC 2.4.1.267). Catalysed by alpha-1,3-glucosyltransferase: KLLA0_D01221g.
14) (Glc)1 (GlcNAc)2 (Man)9 (PP-Dol)1 <=> (Glc)2 (GlcNAc)2 (Man)9 (PP-Dol)1. Dolichyl D-glucosyl phosphate + G10598 <=> Dolichyl phosphate + G10599 (R06263, EC 2.4.1.265). Catalysed by alpha-1,3-glucosyltransferase: KLLA0_F16621g.
15) (Glc)2 (GlcNAc)2 (Man)9 (PP-Dol)1 <=> (Glc)3 (GlcNAc)2 (Man)9 (PP-Dol)1. Dolichyl D-glucosyl phosphate + G10599 <=> Dolichyl phosphate + G00008 (R06264, EC 2.4.1.256). Catalysed by alpha-1,2-glucosyltransferase: KLLA0_E15797g.

[Citrate cycle (TCA cycle, Krebs cycle) (module M00009, complete in this genome)]
1) Acetyl-CoA + Oxaloacetate <=> Citrate. Citrate + CoA <=> Acetyl-CoA + H2O + Oxaloacetate (R00351, EC 2.3.3.1). Catalysed by citrate synthase: KLLA0_E14235g, KLLA0_F12760g.
2) Citrate <=> Isocitrate. Citrate <=> cis-Aconitate + H2O (R01325, EC 4.2.1.3). Catalysed by aconitate hydratase: KLLA0_C17314g. Then: Isocitrate <=> cis-Aconitate + H2O (R01900, EC 4.2.1.3). Catalysed by aconitate hydratase: KLLA0_C17314g. Alternatively: Citrate <=> Isocitrate (R01324, EC 4.2.1.3). Catalysed by aconitate hydratase: KLLA0_C17314g.
3) Isocitrate <=> 2-Oxoglutarate. Isocitrate + NADP+ <=> Oxalosuccinate + NADPH + H+ (R01899, EC 1.1.1.42). Catalysed by isocitrate dehydrogenase: KLLA0_B03355g, KLLA0_F12342g. Then: Oxalosuccinate <=> 2-Oxoglutarate + CO2 (R00268, EC 1.1.1.42). Catalysed by isocitrate dehydrogenase: KLLA0_B03355g, KLLA0_F12342g. Alternatively: Isocitrate + NADP+ <=> 2-Oxoglutarate + CO2 + NADPH + H+ (R00267, EC 1.1.1.42). Catalysed by isocitrate dehydrogenase: KLLA0_B03355g, KLLA0_F12342g. Alternatively: Isocitrate + NAD+ <=> 2-Oxoglutarate + CO2 + NADH + H+ (R00709, EC 1.1.1.41). Catalysed by isocitrate dehydrogenase (NAD+): KLLA0_E03125g, KLLA0_F04103g.
4) 2-Oxoglutarate + Enzyme N6-(lipoyl)lysine => [Dihydrolipoyllysine-residue succinyltransferase] S-succinyldihydrolipoyllysine. 2-Oxoglutarate + Thiamin diphosphate <=> 3-Carboxy-1-hydroxypropyl-ThPP + CO2 (R00621, EC 1.2.4.2). Catalysed by 2-oxoglutarate dehydrogenase E1 component: KLLA0_F04477g. Then: 3-Carboxy-1-hydroxypropyl-ThPP + Enzyme N6-(lipoyl)lysine <=> [Dihydrolipoyllysine-residue succinyltransferase] S-succinyldihydrolipoyllysine + Thiamin diphosphate (R03316, EC 1.2.4.2). Catalysed by 2-oxoglutarate dehydrogenase E1 component: KLLA0_F04477g. Alternatively: 2-Oxoglutarate + Enzyme N6-(lipoyl)lysine <=> [Dihydrolipoyllysine-residue succinyltransferase] S-succinyldihydrolipoyllysine + CO2 (R01700, EC 1.2.4.2). Catalysed by 2-oxoglutarate dehydrogenase E1 component: KLLA0_F04477g.
5) [Dihydrolipoyllysine-residue succinyltransferase] S-succinyldihydrolipoyllysine => Succinyl-CoA + Enzyme N6-(dihydrolipoyl)lysine. Succinyl-CoA + Enzyme N6-(dihydrolipoyl)lysine <=> CoA + [Dihydrolipoyllysine-residue succinyltransferase] S-succinyldihydrolipoyllysine (R02570, EC 2.3.1.61). Catalysed by 2-oxoglutarate dehydrogenase E2 component (dihydrolipoamide succinyltransferase): KLLA0_D16522g.
6) Enzyme N6-(dihydrolipoyl)lysine <=> Enzyme N6-(lipoyl)lysine. Enzyme N6-(dihydrolipoyl)lysine + NAD+ <=> Enzyme N6-(lipoyl)lysine + NADH + H+ (R07618, EC 1.8.1.4). Catalysed by dihydrolipoyl dehydrogenase: KLLA0_D11154g.
7) Succinyl-CoA <=> Succinate. GTP + Succinate + CoA <=> GDP + Orthophosphate + Succinyl-CoA (R00432, EC 6.2.1.4). Catalysed by succinyl-CoA synthetase alpha subunit: KLLA0_E03235g; succinyl-CoA synthetase beta subunit: KLLA0_A05478g. Alternatively: ITP + Succinate + CoA <=> IDP + Orthophosphate + Succinyl-CoA (R00727, EC 6.2.1.4). Catalysed by succinyl-CoA synthetase alpha subunit: KLLA0_E03235g; succinyl-CoA synthetase beta subunit: KLLA0_A05478g.
8) Succinate <=> Fumarate. Quinone + Succinate <=> Hydroquinone + Fumarate (R02164, EC 1.3.5.1). Catalysed by succinate dehydrogenase (ubiquinone) flavoprotein subunit: KLLA0_D04444g; succinate dehydrogenase (ubiquinone) iron-sulfur subunit: KLLA0_E00683g; succinate dehydrogenase (ubiquinone) cytochrome b560 subunit: KLLA0_E12123g; succinate dehydrogenase (ubiquinone) membrane anchor subunit: KLLA0_D18117g.
9) Fumarate <=> (S)-Malate. (S)-Malate <=> Fumarate + H2O (R01082, EC 4.2.1.2). Catalysed by fumarate hydratase, class II: KLLA0_D00902g.
10) (S)-Malate <=> Oxaloacetate. (S)-Malate + NAD+ <=> Oxaloacetate + NADH + H+ (R00342, EC 1.1.1.37). Catalysed by malate dehydrogenase: KLLA0_E07525g, KLLA0_F17050g, KLLA0_F25960g.

[Pentose phosphate pathway (Pentose phosphate cycle) (module M00004, complete in this genome)]
1) beta-D-Glucose 6-phosphate <=> D-Glucono-1,5-lactone 6-phosphate. beta-D-Glucose 6-phosphate + NADP+ <=> D-Glucono-1,5-lactone 6-phosphate + NADPH + H+ (R02736, EC 1.1.1.363, 1.1.1.49). Catalysed by glucose-6-phosphate 1-dehydrogenase: KLLA0_D19855g. Alternatively: beta-D-Glucose 6-phosphate + NAD+ <=> D-Glucono-1,5-lactone 6-phosphate + NADH + H+ (R10907, EC 1.1.1.363). Catalysed by glucose-6-phosphate 1-dehydrogenase: KLLA0_D19855g.
2) D-Glucono-1,5-lactone 6-phosphate <=> 6-Phospho-D-gluconate. D-Glucono-1,5-lactone 6-phosphate + H2O <=> 6-Phospho-D-gluconate (R02035, EC 3.1.1.31). Catalysed by 6-phosphogluconolactonase: KLLA0_A05390g, KLLA0_C08415g.
3) 6-Phospho-D-gluconate <=> D-Ribulose 5-phosphate. 6-Phospho-D-gluconate + NADP+ <=> D-Ribulose 5-phosphate + CO2 + NADPH + H+ (R01528, EC 1.1.1.44). Catalysed by 6-phosphogluconate dehydrogenase: KLLA0_A09339g. Alternatively: 6-Phospho-D-gluconate + NAD+ <=> D-Ribulose 5-phosphate + CO2 + NADH + H+ (R10221, EC 1.1.1.343). Catalysed by 6-phosphogluconate dehydrogenase: KLLA0_A09339g.
4) D-Ribulose 5-phosphate <=> D-Xylulose 5-phosphate (R01529, EC 5.1.3.1). Catalysed by ribulose-phosphate 3-epimerase: KLLA0_E15071g.
5) From the product of step 3: D-Ribulose 5-phosphate <=> D-Ribose 5-phosphate. D-Ribose 5-phosphate <=> D-Ribulose 5-phosphate (R01056, EC 5.3.1.6). Catalysed by ribose 5-phosphate isomerase A: KLLA0_C13541g.
6) D-Ribose 5-phosphate + D-Xylulose 5-phosphate <=> Sedoheptulose 7-phosphate + D-Glyceraldehyde 3-phosphate. Sedoheptulose 7-phosphate + D-Glyceraldehyde 3-phosphate <=> D-Ribose 5-phosphate + D-Xylulose 5-phosphate (R01641, EC 2.2.1.1). Catalysed by transketolase: KLLA0_B09152g.
7) Sedoheptulose 7-phosphate + D-Glyceraldehyde 3-phosphate <=> D-Erythrose 4-phosphate + D-Fructose 6-phosphate (R08575, EC 2.2.1.2). Catalysed by transaldolase: KLLA0_A02607g.
8) D-Erythrose 4-phosphate + D-Xylulose 5-phosphate <=> D-Fructose 6-phosphate + D-Glyceraldehyde 3-phosphate. D-Fructose 6-phosphate + D-Glyceraldehyde 3-phosphate <=> D-Erythrose 4-phosphate + D-Xylulose 5-phosphate (R01067, EC 2.2.1.1). Catalysed by transketolase: KLLA0_B09152g.
9) D-Fructose 6-phosphate <=> alpha-D-Glucose 6-phosphate. alpha-D-Glucose 6-phosphate <=> D-Fructose 6-phosphate (R13199, EC 5.3.1.9). Catalysed by glucose-6-phosphate isomerase: KLLA0_E23519g.
10) alpha-D-Glucose 6-phosphate <=> beta-D-Glucose 6-phosphate (R02739, EC 5.1.3.15, 5.3.1.9). Catalysed by glucose-6-phosphate 1-epimerase: KLLA0_C14300g; glucose-6-phosphate isomerase: KLLA0_E23519g.

[Valine/isoleucine biosynthesis, pyruvate => valine / 2-oxobutanoate => isoleucine (module M00019, complete in this genome)]
1) Pyruvate <=> (S)-2-Acetolactate. (S)-2-Acetolactate + CO2 <=> 2 Pyruvate (R00226, EC 2.2.1.6). Catalysed by acetolactate synthase I/II/III large subunit: KLLA0_B12584g; acetolactate synthase I/III small subunit: KLLA0_F12364g.
2) (S)-2-Acetolactate <=> 3-Hydroxy-3-methyl-2-oxobutanoic acid (R05071, EC 1.1.1.86). Catalysed by ketol-acid reductoisomerase: KLLA0_A02673g.
3) 3-Hydroxy-3-methyl-2-oxobutanoic acid => (R)-2,3-Dihydroxy-3-methylbutanoate. (R)-2,3-Dihydroxy-3-methylbutanoate + NADP+ <=> 3-Hydroxy-3-methyl-2-oxobutanoic acid + NADPH + H+ (R04440, EC 1.1.1.86). Catalysed by ketol-acid reductoisomerase: KLLA0_A02673g.
* Alternative to steps 2-3: (S)-2-Acetolactate => (R)-2,3-Dihydroxy-3-methylbutanoate. (R)-2,3-Dihydroxy-3-methylbutanoate + NADP+ <=> (S)-2-Acetolactate + NADPH + H+ (R04439, EC 1.1.1.86). Catalysed by ketol-acid reductoisomerase: KLLA0_A02673g.
4) (R)-2,3-Dihydroxy-3-methylbutanoate <=> 3-Methyl-2-oxobutanoic acid. (R)-2,3-Dihydroxy-3-methylbutanoate <=> 3-Methyl-2-oxobutanoic acid + H2O (R04441, EC 4.2.1.9). Catalysed by dihydroxy-acid dehydratase: KLLA0_F22022g.
5) 3-Methyl-2-oxobutanoic acid <=> L-Valine. L-Valine + 2-Oxoglutarate <=> 3-Methyl-2-oxobutanoic acid + L-Glutamate (R01214, EC 2.6.1.42). Catalysed by branched-chain amino acid aminotransferase: KLLA0_A10307g.
6) New starting compound: 2-Oxobutanoate <=> (S)-2-Aceto-2-hydroxybutanoate. Pyruvate + 2-Oxobutanoate <=> (S)-2-Aceto-2-hydroxybutanoate + CO2 (R08648, EC 2.2.1.6). Catalysed by acetolactate synthase I/II/III large subunit: KLLA0_B12584g; acetolactate synthase I/III small subunit: KLLA0_F12364g.
7) (S)-2-Aceto-2-hydroxybutanoate <=> (R)-3-Hydroxy-3-methyl-2-oxopentanoate (R05069, EC 1.1.1.86). Catalysed by ketol-acid reductoisomerase: KLLA0_A02673g.
8) (R)-3-Hydroxy-3-methyl-2-oxopentanoate => (R)-2,3-Dihydroxy-3-methylpentanoate. (R)-2,3-Dihydroxy-3-methylpentanoate + NADP+ <=> (R)-3-Hydroxy-3-methyl-2-oxopentanoate + NADPH + H+ (R05068, EC 1.1.1.86). Catalysed by ketol-acid reductoisomerase: KLLA0_A02673g.
9) (R)-2,3-Dihydroxy-3-methylpentanoate <=> (S)-3-Methyl-2-oxopentanoic acid. (R)-2,3-Dihydroxy-3-methylpentanoate <=> (S)-3-Methyl-2-oxopentanoic acid + H2O (R05070, EC 4.2.1.9). Catalysed by dihydroxy-acid dehydratase: KLLA0_F22022g.
10) (S)-3-Methyl-2-oxopentanoic acid <=> L-Isoleucine. L-Isoleucine + 2-Oxoglutarate <=> (S)-3-Methyl-2-oxopentanoic acid + L-Glutamate (R02199, EC 2.6.1.42). Catalysed by branched-chain amino acid aminotransferase: KLLA0_A10307g.

[Histidine biosynthesis, PRPP => histidine (module M00026, complete in this genome)]
1) 5-Phospho-alpha-D-ribose 1-diphosphate <=> 1-(5-Phospho-D-ribosyl)-ATP. 1-(5-Phospho-D-ribosyl)-ATP + Diphosphate <=> ATP + 5-Phospho-alpha-D-ribose 1-diphosphate (R01071, EC 2.4.2.17). Catalysed by ATP phosphoribosyltransferase: KLLA0_F27489g.
2) 1-(5-Phospho-D-ribosyl)-ATP <=> Phosphoribosyl-AMP. 1-(5-Phospho-D-ribosyl)-ATP + H2O <=> Phosphoribosyl-AMP + Diphosphate (R04035, EC 3.6.1.31). Catalysed by phosphoribosyl-ATP pyrophosphohydrolase / phosphoribosyl-AMP cyclohydrolase / histidinol dehydrogenase: KLLA0_C01452g.
3) Phosphoribosyl-AMP <=> 5-(5-Phospho-D-ribosylaminoformimino)-1-(5-phosphoribosyl)-imidazole-4-carboxamide. Phosphoribosyl-AMP + H2O <=> 5-(5-Phospho-D-ribosylaminoformimino)-1-(5-phosphoribosyl)-imidazole-4-carboxamide (R04037, EC 3.5.4.19). Catalysed by phosphoribosyl-ATP pyrophosphohydrolase / phosphoribosyl-AMP cyclohydrolase / histidinol dehydrogenase: KLLA0_C01452g.
4) 5-(5-Phospho-D-ribosylaminoformimino)-1-(5-phosphoribosyl)-imidazole-4-carboxamide <=> N-(5'-Phospho-D-1'-ribulosylformimino)-5-amino-1-(5''-phospho-D-ribosyl)-4-imidazolecarboxamide (R04640, EC 5.3.1.16). Catalysed by phosphoribosylformimino-5-aminoimidazole carboxamide ribotide isomerase: KLLA0_D16148g.
5) N-(5'-Phospho-D-1'-ribulosylformimino)-5-amino-1-(5''-phospho-D-ribosyl)-4-imidazolecarboxamide <=> D-erythro-1-(Imidazol-4-yl)glycerol 3-phosphate. N-(5'-Phospho-D-1'-ribulosylformimino)-5-amino-1-(5''-phospho-D-ribosyl)-4-imidazolecarboxamide + L-Glutamine <=> D-erythro-1-(Imidazol-4-yl)glycerol 3-phosphate + 1-(5'-Phosphoribosyl)-5-amino-4-imidazolecarboxamide + L-Glutamate (R04558, EC 4.3.2.10). Catalysed by imidazole glycerol-phosphate synthase: KLLA0_F06578g.
6) D-erythro-1-(Imidazol-4-yl)glycerol 3-phosphate <=> 3-(Imidazol-4-yl)-2-oxopropyl phosphate. D-erythro-1-(Imidazol-4-yl)glycerol 3-phosphate <=> 3-(Imidazol-4-yl)-2-oxopropyl phosphate + H2O (R03457, EC 4.2.1.19). Catalysed by imidazoleglycerol-phosphate dehydratase: KLLA0_F00968g.
7) 3-(Imidazol-4-yl)-2-oxopropyl phosphate <=> L-Histidinol phosphate. L-Histidinol phosphate + 2-Oxoglutarate <=> 3-(Imidazol-4-yl)-2-oxopropyl phosphate + L-Glutamate (R03243, EC 2.6.1.9). Catalysed by histidinol-phosphate aminotransferase: KLLA0_F03509g.
